ECOR31_model (tsuruubi/ECORMA): Oxidative Phosphorylation
Organism: an organism or community that the file does not name
51 reactions and 113 genes.
The model file names no subsystems; reactions are grouped by the subsystem or pathway that their identifiers have in BiGG, VMH, KEGG or MetaCyc, so a group may be only a fragment of its pathway.

reaction | equation | compartment | EC | gene rule | PMID
ATPS4rpp: ATP synthase (four protons for one ATP) (periplasm) | ADP [cytosol] + 4 H+ [periplasm] + Phosphate [cytosol] <=> ATP [cytosol] + H2O [cytosol] + 3 H+ [cytosol] | several | 3.6.3.14 | (ECOR31_cds_3194 and ECOR31_cds_3195 and ECOR31_cds_3197 and ECOR31_cds_3198 and ECOR31_cds_3199) or (ECOR31_cds_3193 and ECOR31_cds_3194 and ECOR31_cds_3195 and ECOR31_cds_3196 and ECOR31_cds_3197 and ECOR31_cds_3198 and ECOR31_cds_3199 and ECOR31_cds_3200) or (ECOR31_cds_3192 and ECOR31_cds_3193 and ECOR31_cds_3194 and ECOR31_cds_3195 and ECOR31_cds_3196 and ECOR31_cds_3197 and ECOR31_cds_3198 and ECOR31_cds_3199 and ECOR31_cds_3200) | -
CYTBDpp: Cytochrome oxidase bd (ubiquinol-8: 2 protons) (periplasm) | 2 H+ [cytosol] + 0.5 O2 [cytosol] + Ubiquinol-8 [cytosol] => H2O [cytosol] + 2 H+ [periplasm] + Ubiquinone-8 [cytosol] | several | - | ECOR31_cds_0198 or (ECOR31_cds_0197 and ECOR31_cds_0198) or (ECOR31_cds_1774 and ECOR31_cds_1775) or (ECOR31_cds_1773 and ECOR31_cds_1774 and ECOR31_cds_1775) | -
CYTBO3_4pp: Cytochrome oxidase bo3 (ubiquinol-8: 4 protons) (periplasm) | 4 H+ [cytosol] + 0.5 O2 [cytosol] + Ubiquinol-8 [cytosol] => H2O [cytosol] + 4 H+ [periplasm] + Ubiquinone-8 [cytosol] | several | - | (ECOR31_cds_0947 and ECOR31_cds_0948) or (ECOR31_cds_0946 and ECOR31_cds_0947 and ECOR31_cds_0948 and ECOR31_cds_0949) | -
FDH4pp: Formate dehydrogenase (quinone-8) (periplasm) | Formate [periplasm] + 2 H+ [cytosol] + Ubiquinone-8 [cytosol] => CO2 [periplasm] + H+ [periplasm] + Ubiquinol-8 [cytosol] | several | - | (ECOR31_cds_2465 and ECOR31_cds_2466 and ECOR31_cds_2467) or (ECOR31_cds_2465 and ECOR31_cds_2466 and ECOR31_cds_4556) or (ECOR31_cds_4554 and ECOR31_cds_4555 and ECOR31_cds_4556) | -
FDH4pp_1: Formate dehydrogenase (quinone-8) (periplasm) | Formate [periplasm] + 2 H+ [cytosol] + Ubiquinone-8 [cytosol] => CO2 [cytosol] + H+ [periplasm] + Ubiquinol-8 [cytosol] | several | 1.2.2.1 | (ECOR31_cds_2465 and ECOR31_cds_2466) or (ECOR31_cds_4554 and ECOR31_cds_4555) | -
G3PD5: Glycerol-3-phosphate dehydrogenase (ubiquinone-8) | Glycerol 3-phosphate + Ubiquinone-8 => Dihydroxyacetone phosphate + Ubiquinol-8 | cytosol | - | ECOR31_cds_3609 or (ECOR31_cds_1447 and ECOR31_cds_1449) or (ECOR31_cds_1447 and ECOR31_cds_1448 and ECOR31_cds_1449) | -
GLCDpp: Glucose dehydrogenase (ubiquinone-8 as acceptor) (periplasm) | D-Glucose [periplasm] + H2O [periplasm] + Ubiquinone-8 [cytosol] => D-Gluconate [periplasm] + H+ [periplasm] + Ubiquinol-8 [cytosol] | several | - | ECOR31_cds_0344 or ECOR31_cds_4509 | -
HYD1pp: Hydrogenase (ubiquinone-8: 2 protons) (periplasm) | Hydrogen [cytosol] + 2 H+ [cytosol] + Ubiquinone-8 [cytosol] => 2 H+ [periplasm] + Ubiquinol-8 [cytosol] | several | - | (ECOR31_cds_0203 and ECOR31_cds_0204) or (ECOR31_cds_2179 and ECOR31_cds_2182) or (ECOR31_cds_0202 and ECOR31_cds_0203 and ECOR31_cds_0204) or (ECOR31_cds_1094 and ECOR31_cds_1096 and ECOR31_cds_1097) or (ECOR31_cds_2179 and ECOR31_cds_2180 and ECOR31_cds_2181 and ECOR31_cds_2182) or (ECOR31_cds_1094 and ECOR31_cds_1095 and ECOR31_cds_1096 and ECOR31_cds_1097 and ECOR31_cds_1098 and ECOR31_cds_1099) or (ECOR31_cds_1094 and ECOR31_cds_1095 and ECOR31_cds_1097 and ECOR31_cds_1098 and ECOR31_cds_1099 and ECOR31_cds_3600) | -
LDH_D2: D-lactate dehydrogenase | D-Lactate + Ubiquinone-8 => Pyruvate + Ubiquinol-8 | cytosol | - | ECOR31_cds_2814 | -
POX: Pyruvate oxidase | H2O + Pyruvate + Ubiquinone-8 => Acetate + CO2 + Ubiquinol-8 | cytosol | - | ECOR31_cds_0303 | -
L_LACD2: L-Lactate dehydrogenase (ubiquinone) | L-Lactate + Ubiquinone-8 => Pyruvate + Ubiquinol-8 | cytosol | 1.1.2.3 | ECOR31_cds_3778 or (ECOR31_cds_0808 and ECOR31_cds_0809 and ECOR31_cds_0810) | -
NADH16pp: NADH dehydrogenase (ubiquinone-8 & 3 protons) (periplasm) | 4 H+ [cytosol] + NADH [cytosol] + Ubiquinone-8 [cytosol] => 3 H+ [periplasm] + NAD+ [cytosol] + Ubiquinol-8 [cytosol] | several | 1.6.5.3 | (ECOR31_cds_1484 and ECOR31_cds_1486 and ECOR31_cds_1487 and ECOR31_cds_1492) or (ECOR31_cds_1482 and ECOR31_cds_1483 and ECOR31_cds_1484 and ECOR31_cds_1485 and ECOR31_cds_1486 and ECOR31_cds_1487 and ECOR31_cds_1489 and ECOR31_cds_1490 and ECOR31_cds_1491 and ECOR31_cds_1492 and ECOR31_cds_1493) or (ECOR31_cds_1481 and ECOR31_cds_1482 and ECOR31_cds_1483 and ECOR31_cds_1484 and ECOR31_cds_1485 and ECOR31_cds_1486 and ECOR31_cds_1487 and ECOR31_cds_1488 and ECOR31_cds_1489 and ECOR31_cds_1490 and ECOR31_cds_1491 and ECOR31_cds_1492) or (ECOR31_cds_1482 and ECOR31_cds_1483 and ECOR31_cds_1484 and ECOR31_cds_1485 and ECOR31_cds_1486 and ECOR31_cds_1487 and ECOR31_cds_1488 and ECOR31_cds_1489 and ECOR31_cds_1490 and ECOR31_cds_1491 and ECOR31_cds_1492 and ECOR31_cds_1493) or (ECOR31_cds_1481 and ECOR31_cds_1482 and ECOR31_cds_1483 and ECOR31_cds_1484 and ECOR31_cds_1485 and ECOR31_cds_1486 and ECOR31_cds_1487 and ECOR31_cds_1488 and ECOR31_cds_1489 and ECOR31_cds_1490 and ECOR31_cds_1491 and ECOR31_cds_1492 and ECOR31_cds_1493) | -
NADH5: NADH dehydrogenase (ubiquinone-8 ) | H+ + NADH + Ubiquinone-8 => NAD+ + Ubiquinol-8 | cytosol | - | ECOR31_cds_0040 or ECOR31_cds_0170 or ECOR31_cds_2733 or ECOR31_cds_3218 | -
NADPHQR2: NADPH Quinone Reductase (Ubiquinone-8) | H+ + NADPH + Ubiquinone-8 => NADP+ + Ubiquinol-8 | cytosol | - | ECOR31_cds_2152 or ECOR31_cds_3476 | -
NADTRHD: NAD transhydrogenase | NAD+ + NADPH => NADH + NADP+ | cytosol | 1.6.1.1, 1.6.1.2, 1.6.1.3 | ECOR31_cds_2540 or (ECOR31_cds_4168 and ECOR31_cds_4169) | -
NO3R1pp: Nitrate reductase (Ubiquinol-8) (periplasm) | 2 H+ [cytosol] + Nitrate [cytosol] + Ubiquinol-8 [cytosol] => H2O [cytosol] + 2 H+ [periplasm] + Nitrite [cytosol] + Ubiquinone-8 [cytosol] | several | - | (ECOR31_cds_4562 and ECOR31_cds_4563) or (ECOR31_cds_1581 and ECOR31_cds_1582 and ECOR31_cds_1584) or (ECOR31_cds_4562 and ECOR31_cds_4563 and ECOR31_cds_4565) or (ECOR31_cds_1581 and ECOR31_cds_1582 and ECOR31_cds_1583 and ECOR31_cds_1584) or (ECOR31_cds_4562 and ECOR31_cds_4563 and ECOR31_cds_4564 and ECOR31_cds_4565) | -
NTRIR2x: Nitrite Reductase (NADH) | 5 H+ + 3 NADH + Nitrite => 2 H2O + 3 NAD+ + Ammonium | cytosol | 1.7.1.15, 1.7.1.4 | ECOR31_cds_3666 or (ECOR31_cds_3665 and ECOR31_cds_3666) | -
PPK: Polyphosphate kinase | ATP + Phosphate => ADP + Diphosphate | cytosol | - | ECOR31_cds_2900 | -
PPK2: Polyphosphate kinase | ATP + Diphosphate => ADP + Inorganic triphosphate | cytosol | - | ECOR31_cds_2900 | -
QMO2: Quinol monooxygenase (Ubiquinol-8) | 2 O2 + Ubiquinol-8 => 2 H+ + 2 Superoxide anion + Ubiquinone-8 | cytosol | - | ECOR31_cds_2151 | -
SUCD4: Succinate dehyrdogenase | FADH2 + Ubiquinone-8 => FAD + Ubiquinol-8 | cytosol | - | ECOR31_cds_0506 and ECOR31_cds_1144 | -
SUCDi: Succinate dehydrogenase (irreversible) | Ubiquinone-8 + Succinate => Fumarate + Ubiquinol-8 | cytosol | - | (ECOR31_cds_1795 and ECOR31_cds_1796) or (ECOR31_cds_1795 and ECOR31_cds_1796 and ECOR31_cds_1797) or (ECOR31_cds_1795 and ECOR31_cds_1796 and ECOR31_cds_1797 and ECOR31_cds_1798) | -
TETDHpp3: Tetrathionate Dehydrogenase ubiquinone 8  periplasm | Ubiquinol-8 [cytosol] + Tetrathionate [periplasm] => 2 H+ [periplasm] + Ubiquinone-8 [cytosol] + 2 Thiosulfate [periplasm] | several | - | ECOR31_cds_0481 | -
TSULDHpp1: Thiosulfate Dehydrogenase menaquinone 8  periplasm | 2 H+ [periplasm] + Menaquinol 8 [cytosol] + Thiosulfate [periplasm] => Hydrogen sulfide [periplasm] + 2 H+ [cytosol] + Menaquinone 8 [cytosol] + Sulfite [periplasm] | several | - | ECOR31_cds_0477 and ECOR31_cds_0478 | -
FDH5pp: Formate Dehydrogenase (menaquinone-8) (periplasm) | Formate [periplasm] + 2 H+ [cytosol] + Menaquinone 8 [cytosol] => CO2 [periplasm] + H+ [periplasm] + Menaquinol 8 [cytosol] | several | - | (ECOR31_cds_2465 and ECOR31_cds_2466 and ECOR31_cds_2467) or (ECOR31_cds_2465 and ECOR31_cds_2466 and ECOR31_cds_4556) or (ECOR31_cds_4554 and ECOR31_cds_4555 and ECOR31_cds_4556) | -
CYTBD2pp: Cytochrome oxidase bd (menaquinol-8: 2 protons) (periplasm) | 2 H+ [cytosol] + Menaquinol 8 [cytosol] + 0.5 O2 [cytosol] => H2O [cytosol] + 2 H+ [periplasm] + Menaquinone 8 [cytosol] | several | - | ECOR31_cds_0198 or (ECOR31_cds_0197 and ECOR31_cds_0198) | -
FDH5pp_1: Formate Dehydrogenase (menaquinone-8) (periplasm) | Formate [periplasm] + 2 H+ [cytosol] + Menaquinone 8 [cytosol] => CO2 [cytosol] + H+ [periplasm] + Menaquinol 8 [cytosol] | several | 1.2.2.1 | (ECOR31_cds_2465 and ECOR31_cds_2466) or (ECOR31_cds_4554 and ECOR31_cds_4555) | -
DMSOR1pp: Dimethyl sulfoxide reductase (Menaquinol 8) (periplasm) | Dimethyl sulfoxide [periplasm] + Menaquinol 8 [cytosol] => Dimethyl sulfide [periplasm] + H2O [periplasm] + Menaquinone 8 [cytosol] | several | - | ECOR31_cds_0481 or ECOR31_cds_0688 or (ECOR31_cds_0688 and ECOR31_cds_0689) or (ECOR31_cds_0278 and ECOR31_cds_0279 and ECOR31_cds_0280) or (ECOR31_cds_0279 and ECOR31_cds_4185 and ECOR31_cds_4186) or (ECOR31_cds_2921 and ECOR31_cds_2922 and ECOR31_cds_2923) | -
G3PD6: Glycerol-3-phosphate dehydrogenase (menaquinone-8) | Glycerol 3-phosphate + Menaquinone 8 => Dihydroxyacetone phosphate + Menaquinol 8 | cytosol | - | (ECOR31_cds_1447 and ECOR31_cds_1449) or (ECOR31_cds_1447 and ECOR31_cds_1448 and ECOR31_cds_1449) | -
NO3R2pp: Nitrate reductase (Menaquinol-8) (periplasm) | 2 H+ [cytosol] + Menaquinol 8 [cytosol] + Nitrate [cytosol] => H2O [cytosol] + 2 H+ [periplasm] + Menaquinone 8 [cytosol] + Nitrite [cytosol] | several | - | (ECOR31_cds_4562 and ECOR31_cds_4563) or (ECOR31_cds_1581 and ECOR31_cds_1582 and ECOR31_cds_1584) or (ECOR31_cds_4562 and ECOR31_cds_4563 and ECOR31_cds_4565) or (ECOR31_cds_1581 and ECOR31_cds_1582 and ECOR31_cds_1583 and ECOR31_cds_1584) or (ECOR31_cds_4562 and ECOR31_cds_4563 and ECOR31_cds_4564 and ECOR31_cds_4565) | -
HYD2pp: Hydrogenase (menaquinone8: 2 protons) (periplasm) | Hydrogen [cytosol] + 2 H+ [cytosol] + Menaquinone 8 [cytosol] => 2 H+ [periplasm] + Menaquinol 8 [cytosol] | several | - | (ECOR31_cds_0203 and ECOR31_cds_0204) or (ECOR31_cds_2179 and ECOR31_cds_2182) or (ECOR31_cds_0202 and ECOR31_cds_0203 and ECOR31_cds_0204) or (ECOR31_cds_2179 and ECOR31_cds_2180 and ECOR31_cds_2181 and ECOR31_cds_2182) | -
QMO3: Quinol monooxygenase (menaquinol 8) | Menaquinol 8 + 2 O2 => 2 H+ + Menaquinone 8 + 2 Superoxide anion | cytosol | - | ECOR31_cds_2151 | -
L_LACD3: L-Lactate dehydrogenase (menaquinone) | L-Lactate + Menaquinone 8 => Menaquinol 8 + Pyruvate | cytosol | 1.1.2.3 | ECOR31_cds_3778 or (ECOR31_cds_0808 and ECOR31_cds_0809 and ECOR31_cds_0810) | -
TMAOR1pp: Trimethylamine N-oxide reductase (menaquinol 8) (periplasm) | H+ [periplasm] + Menaquinol 8 [cytosol] + Trimethylamine N-oxide [periplasm] => H2O [periplasm] + Menaquinone 8 [cytosol] + Trimethylamine [periplasm] | several | - | ECOR31_cds_0688 or (ECOR31_cds_0177 and ECOR31_cds_0178) or (ECOR31_cds_0688 and ECOR31_cds_0689) | -
NADH10: NADH dehydrogenase (menaquinone-8 & 0 protons) | H+ + Menaquinone 8 + NADH => Menaquinol 8 + NAD+ | cytosol | - | ECOR31_cds_0040 or ECOR31_cds_0170 or ECOR31_cds_2733 or ECOR31_cds_3218 | -
NADH17pp: NADH dehydrogenase (menaquinone-8 & 3 protons) (periplasm) | 4 H+ [cytosol] + Menaquinone 8 [cytosol] + NADH [cytosol] => 3 H+ [periplasm] + Menaquinol 8 [cytosol] + NAD+ [cytosol] | several | 1.6.5.3 | (ECOR31_cds_1484 and ECOR31_cds_1486 and ECOR31_cds_1487 and ECOR31_cds_1492) or (ECOR31_cds_1482 and ECOR31_cds_1483 and ECOR31_cds_1484 and ECOR31_cds_1485 and ECOR31_cds_1486 and ECOR31_cds_1487 and ECOR31_cds_1489 and ECOR31_cds_1490 and ECOR31_cds_1491 and ECOR31_cds_1492 and ECOR31_cds_1493) or (ECOR31_cds_1481 and ECOR31_cds_1482 and ECOR31_cds_1483 and ECOR31_cds_1484 and ECOR31_cds_1485 and ECOR31_cds_1486 and ECOR31_cds_1487 and ECOR31_cds_1488 and ECOR31_cds_1489 and ECOR31_cds_1490 and ECOR31_cds_1491 and ECOR31_cds_1492) or (ECOR31_cds_1482 and ECOR31_cds_1483 and ECOR31_cds_1484 and ECOR31_cds_1485 and ECOR31_cds_1486 and ECOR31_cds_1487 and ECOR31_cds_1488 and ECOR31_cds_1489 and ECOR31_cds_1490 and ECOR31_cds_1491 and ECOR31_cds_1492 and ECOR31_cds_1493) or (ECOR31_cds_1481 and ECOR31_cds_1482 and ECOR31_cds_1483 and ECOR31_cds_1484 and ECOR31_cds_1485 and ECOR31_cds_1486 and ECOR31_cds_1487 and ECOR31_cds_1488 and ECOR31_cds_1489 and ECOR31_cds_1490 and ECOR31_cds_1491 and ECOR31_cds_1492 and ECOR31_cds_1493) | -
NADPHQR3: NADPH Quinone Reductase (Menaquinone-8) | H+ + Menaquinone 8 + NADPH => Menaquinol 8 + NADP+ | cytosol | - | ECOR31_cds_2152 or ECOR31_cds_4383 | -
TSULDHpp2: Thiosulfate Dehydrogenase Demethylmenaquinol 8  periplasm | 2-Demethylmenaquinol 8 [cytosol] + 2 H+ [periplasm] + Thiosulfate [periplasm] => 2-Demethylmenaquinone 8 [cytosol] + Hydrogen sulfide [periplasm] + 2 H+ [cytosol] + Sulfite [periplasm] | several | - | ECOR31_cds_0477 and ECOR31_cds_0478 | -
G3PD7: Glycerol-3-phosphate dehydrogenase (demethylmenaquinone-8) | 2-Demethylmenaquinone 8 + Glycerol 3-phosphate => 2-Demethylmenaquinol 8 + Dihydroxyacetone phosphate | cytosol | 1.1.99.5 | (ECOR31_cds_1447 and ECOR31_cds_1449) or (ECOR31_cds_1447 and ECOR31_cds_1448 and ECOR31_cds_1449) | -
DMSOR2pp: Dimethyl sulfoxide reductase (Demethylmenaquinol 8) (periplasm) | 2-Demethylmenaquinol 8 [cytosol] + Dimethyl sulfoxide [periplasm] => 2-Demethylmenaquinone 8 [cytosol] + Dimethyl sulfide [periplasm] + H2O [periplasm] | several | - | ECOR31_cds_0481 or ECOR31_cds_0688 or (ECOR31_cds_0688 and ECOR31_cds_0689) or (ECOR31_cds_0278 and ECOR31_cds_0279 and ECOR31_cds_0280) or (ECOR31_cds_2921 and ECOR31_cds_2922 and ECOR31_cds_2923) | -
HYD3pp: Hydrogenase (Demethylmenaquinone-8: 2 protons) (periplasm) | 2-Demethylmenaquinone 8 [cytosol] + Hydrogen [cytosol] + 2 H+ [cytosol] => 2-Demethylmenaquinol 8 [cytosol] + 2 H+ [periplasm] | several | 1.18.99.1 | (ECOR31_cds_0203 and ECOR31_cds_0204) or (ECOR31_cds_2179 and ECOR31_cds_2182) or (ECOR31_cds_0202 and ECOR31_cds_0203 and ECOR31_cds_0204) or (ECOR31_cds_2179 and ECOR31_cds_2180 and ECOR31_cds_2181 and ECOR31_cds_2182) | -
TETDHpp2: Tetrathionate Dehydrogenase Demethylmenaquinol 8 periplasm | 2-Demethylmenaquinol 8 [cytosol] + Tetrathionate [periplasm] => 2-Demethylmenaquinone 8 [cytosol] + 2 H+ [periplasm] + 2 Thiosulfate [periplasm] | several | - | ECOR31_cds_0481 | -
NADH18pp: NADH dehydrogenase (demethylmenaquinone-8 & 3 protons) (periplasm) | 2-Demethylmenaquinone 8 [cytosol] + 4 H+ [cytosol] + NADH [cytosol] => 2-Demethylmenaquinol 8 [cytosol] + 3 H+ [periplasm] + NAD+ [cytosol] | several | 1.6.5.3 | (ECOR31_cds_1484 and ECOR31_cds_1486 and ECOR31_cds_1487 and ECOR31_cds_1492) or (ECOR31_cds_1482 and ECOR31_cds_1483 and ECOR31_cds_1484 and ECOR31_cds_1485 and ECOR31_cds_1486 and ECOR31_cds_1487 and ECOR31_cds_1489 and ECOR31_cds_1490 and ECOR31_cds_1491 and ECOR31_cds_1492 and ECOR31_cds_1493) or (ECOR31_cds_1481 and ECOR31_cds_1482 and ECOR31_cds_1483 and ECOR31_cds_1484 and ECOR31_cds_1485 and ECOR31_cds_1486 and ECOR31_cds_1487 and ECOR31_cds_1488 and ECOR31_cds_1489 and ECOR31_cds_1490 and ECOR31_cds_1491 and ECOR31_cds_1492) or (ECOR31_cds_1482 and ECOR31_cds_1483 and ECOR31_cds_1484 and ECOR31_cds_1485 and ECOR31_cds_1486 and ECOR31_cds_1487 and ECOR31_cds_1488 and ECOR31_cds_1489 and ECOR31_cds_1490 and ECOR31_cds_1491 and ECOR31_cds_1492 and ECOR31_cds_1493) or (ECOR31_cds_1481 and ECOR31_cds_1482 and ECOR31_cds_1483 and ECOR31_cds_1484 and ECOR31_cds_1485 and ECOR31_cds_1486 and ECOR31_cds_1487 and ECOR31_cds_1488 and ECOR31_cds_1489 and ECOR31_cds_1490 and ECOR31_cds_1491 and ECOR31_cds_1492 and ECOR31_cds_1493) | -
TMAOR2pp: Trimethylamine N-oxide reductase (demethylmenaquinol 8) (periplasm) | 2-Demethylmenaquinol 8 [cytosol] + H+ [periplasm] + Trimethylamine N-oxide [periplasm] => 2-Demethylmenaquinone 8 [cytosol] + H2O [periplasm] + Trimethylamine [periplasm] | several | - | ECOR31_cds_0688 or (ECOR31_cds_0177 and ECOR31_cds_0178) or (ECOR31_cds_0688 and ECOR31_cds_0689) | -
NADH9: NADH dehydrogenase (demethylmenaquinone-8 & 0 protons) | 2-Demethylmenaquinone 8 + H+ + NADH => 2-Demethylmenaquinol 8 + NAD+ | cytosol | - | ECOR31_cds_0040 or ECOR31_cds_0170 or ECOR31_cds_2733 or ECOR31_cds_3218 | -
NADPHQR4: NADPH Quinone Reductase (2-Demethylmenaquinone-8) | 2-Demethylmenaquinone 8 + H+ + NADPH => 2-Demethylmenaquinol 8 + NADP+ | cytosol | - | ECOR31_cds_2152 | -
TSULDHpp3: Thiosulfate Dehydrogenase ubiquinone 8  periplasm | 2 H+ [periplasm] + Ubiquinol-8 [cytosol] + Thiosulfate [periplasm] => Hydrogen sulfide [periplasm] + 2 H+ [cytosol] + Ubiquinone-8 [cytosol] + Sulfite [periplasm] | several | - | ECOR31_cds_0477 and ECOR31_cds_0478 | -
THD2pp: NAD(P) transhydrogenase (periplasm) | 2 H+ [periplasm] + NADH [cytosol] + NADP+ [cytosol] => 2 H+ [cytosol] + NAD+ [cytosol] + NADPH [cytosol] | several | 1.6.1.1 | ECOR31_cds_4168 and ECOR31_cds_4169 | -
TRDR: Thioredoxin reductase (NADPH) | H+ + NADPH + Oxidized thioredoxin => NADP+ + Reduced thioredoxin | cytosol | 1.6.4.5, 1.8.1.9 | ECOR31_cds_2023 or ECOR31_cds_2992 or ECOR31_cds_4577 or (ECOR31_cds_0286 and ECOR31_cds_2992) or (ECOR31_cds_0286 and ECOR31_cds_3340) | -
CRNCBCT: Crotonobetainyl-CoA: carnitine CoA transferase | L-Carnitine + Crotonobetainyl-CoA <=> L-Carnitinyl-CoA + Crotonobetaine | cytosol | 2.8.3.21 | ECOR31_cds_2725 | -
CRNCDH: Carnityl-CoA dehydratse | L-Carnitinyl-CoA <=> Crotonobetainyl-CoA + H2O | cytosol | 4.2.1.149 | ECOR31_cds_2723 | -